A KEGG organism pathway
Organism: Borrelia miyamotoi LB-2001 (Prokaryotes > Bacteria > Spirochaetota > Borrelia)
Projected from a reference pathway through KEGG orthologs, so not all of it need apply to this organism.
Only part of this genome's gene assignments is listed here.

Interactions and regulation (reference wiring, genes placed by orthology)
  Key: -> activation, -| inhibition, => induced expression, =| repressed expression, --- binding, -+- dissociation, ..> indirect effect, -/- lost interaction, ... state change.
  Orthophosphate is linked to pstB (relation type not given)
  Oligopeptide is linked to I871_01730 [oppA] (relation type not given)

Genes
  pstB (I871_01160): phosphate transport system ATP-binding protein [K02036; EC 7.3.2.1]
  I871_01730: ABC transporter substrate-binding protein [K15580]

The pathway described above: ABC transporters - Borrelia miyamotoi LB-2001
KEGG pathway bmo02010
Class: Environmental Information Processing > Membrane transport
